AGORA2 Enterococcus mundtii crl1656: Cholesterol metabolism
Organism: Enterococcus mundtii crl1656
4 reactions and 4 genes.

1. Dimethylallyltranstransferase, EC 2.5.1.1
   Dimethylallyl diphosphate + Isopentenyl diphosphate => Geranyl diphosphate + Diphosphate  (cytosol)
   Genes: unknown genes and IOW_RS0108650

2. Geranyltranstransferase, EC 2.5.1.10
   Geranyl diphosphate + Isopentenyl diphosphate => Farnesyl diphosphate + Diphosphate  (cytosol)
   Genes: unknown genes and IOW_RS0108650

3. Farnesyltranstransferase, EC 2.5.1.29
   Farnesyl diphosphate + Isopentenyl diphosphate => 2-trans,6-trans,10-trans-geranylgeranyl diphosphate(3-) + Diphosphate  (cytosol)
   Genes: IOW_RS0103275 or IOW_RS0103280

4. Farnesyltranstransferase (Trans, Trans, Cis-Geranylgeranyl Diphosphate-Generating), EC 2.5.1.-
   Farnesyl diphosphate + Isopentenyl diphosphate => Diphosphate + trans,trans,cis-Geranylgeranyl diphosphate  (cytosol)
   Genes: IOW_RS0106125

Genes: IOW_RS0108650, IOW_RS0103275, IOW_RS0103280, IOW_RS0106125